Polyketide sugar unit biosynthesis - Geminocystis sp. NIES-3709
KEGG pathway gen00523
Organism: Geminocystis sp. NIES-3709 (Prokaryotes > Bacteria > Cyanobacteriota > Geminocystis)
The steps and any description are KEGG's general ones. This genome's genes are matched to them by orthology.
Class: Metabolism > Metabolism of terpenoids and polyketides

[dTDP-L-Rha biosynthesis, Glc-1P => dTDP-L-Rha (module M00793, complete in this genome)]
Step 1: D-Glucose 1-phosphate => dTDP-glucose. dTTP + D-Glucose 1-phosphate <=> Diphosphate + dTDP-glucose (R02328, EC 2.7.7.24). Catalysed by glucose-1-phosphate thymidylyltransferase: GM3709_475.
Step 2: dTDP-glucose => dTDP-4-oxo-6-deoxy-D-glucose. dTDP-glucose <=> dTDP-4-oxo-6-deoxy-D-glucose + H2O (R06513, EC 4.2.1.46). Catalysed by dTDP-glucose 4,6-dehydratase: GM3709_1238.
Step 3: dTDP-4-oxo-6-deoxy-D-glucose <=> dTDP-4-dehydro-beta-L-rhamnose (R06514, EC 5.1.3.13). Catalysed by dTDP-4-dehydrorhamnose 3,5-epimerase: GM3709_2975, GM3709_402.
Step 4: dTDP-4-dehydro-beta-L-rhamnose => dTDP-L-rhamnose. dTDP-L-rhamnose + NADP+ <=> dTDP-4-dehydro-beta-L-rhamnose + NADPH + H+ (R02777, EC 1.1.1.133). Catalysed by dTDP-4-dehydrorhamnose reductase: GM3709_1656, GM3709_323.

[Compounds on the reference map, across all species]
D-Glucose 1-phosphate; dTDP-4-dehydro-beta-L-rhamnose; dTDP-glucose; dTDP-6-deoxy-beta-L-talose; dTDP-L-rhamnose; dTDP-4-amino-4,6-dideoxy-D-glucose; dTDP-D-glucuronate; dTDP-3,4-dioxo-2,6-dideoxy-D-glucose; dTDP-D-fucose; dTDP-4-dimethylamino-4,6-dideoxy-5-C-methyl-D-allose; dTDP-4-oxo-5-C-methyl-L-rhamnose; dTDP-4-amino-4,6-dideoxy-5-C-methyl-D-allose; dTDP-4-oxo-6-deoxy-D-glucose; dTDP-3-oxo-6-deoxy-D-glucose; dTDP-3-oxo-4,6-dideoxy-D-glucose; dTDP-3-amino-3,4,6-trideoxy-D-glucose; dTDP-D-desosamine; dTDP-6-deoxy-D-allose; dTDP-3-methyl-4-oxo-2,6-dideoxy-L-allose; dTDP-L-mycarose; Maltol; dTDP-L-megosamine; dTDP-L-olivose; dTDP-L-oleandrose; dTDP-4-oxo-2,6-dideoxy-D-glucose; dTDP-3-amino-3,6-dideoxy-D-glucose; dTDP-4-oxo-6-deoxy-D-allose; dTDP-4-oxo-2,6-dideoxy-L-mannose; dTDP-4-oxo-2,6-dideoxy-D-allose; dTDP-D-mycaminose; dTDP-3-amino-2,3,6-trideoxy-4-keto-D-glucose; dTDP-5-dimethyl-L-lyxose; dTDP-3-oxo-2,6-dideoxy-D-glucose; dTDP-2,6-dideoxy-D-kanosamine; dTDP-D-angolosamine; dTDP-4-oxo-2,3,6-trideoxy-D-glucose; dTDP-4-amino-2,3,4,6-tetradeoxy-D-glucose; dTDP-D-forosamine; dTDP-3-methyl-4-oxo-2,6-dideoxy-D-glucose; dTDP-3-amino-3,6-dideoxy-alpha-D-galactopyranose; dTDP-3-dimethylamino-3,6-dideoxy-alpha-D-galactopyranose; dTDP-3-dehydro-6-deoxy-alpha-D-galactopyranose; dTDP-3-acetamido-3,6-dideoxy-alpha-D-galactopyranose; dTDP-alpha-D-fucofuranose; dTDP-3-O-methyl-4-oxo-2,6-dideoxy-L-mannose; dTDP-3-N,N-dimethylamino-2,3,6-trideoxy-4-keto-D-glucose; dTDP-3-N,N-dimethylamino-4-oxo-2,3,6-trideoxy-L-allose; dTDP-4-hydroxyamino-4,6-dideoxy-alpha-D-glucose; dTDP-4-deoxy-4-thio-alpha-D-digitoxose; dTDP-3-O-methyl-beta-L-rhamnose; dTDP-4-oxo-alpha-D-xylose; dTDP-4-oxo-2-deoxy-alpha-D-pentos-2-ene; dTDP-4-oxo-2-deoxy-beta-L-xylose; dTDP-4-amino-2,4-dideoxy-beta-L-xylose; dTDP-4-methylamino-2,4-dideoxy-beta-L-xylose; dTDP-4-ethylamino-3-O-methyl-2,4-dideoxy-L-threo-pentopyranose; dTDP-3-methyl-4-oxo-alpha-D-ribopyranose; dTDP-madurosamine

[Modules complete in this genome]
dTDP-L-Rha biosynthesis, Glc-1P => dTDP-L-Rha (M00793)

[Related pathways]
Novobiocin biosynthesis; Amino sugar and nucleotide sugar metabolism; Streptomycin biosynthesis
